GCA_000026225.1 (dienerlab/2026_strain_course): pyrimidine ribonucleosides degradation
Organism: an organism or community that the file does not name
8 reactions and 6 genes.

reaction | equation | compartment | EC | gene rule | PMID
rxn01368_c0: Cytidine aminohydrolase | H2O + H+ + Cytidine => NH3 + Uridine | cytosol | 3.5.4.5 | CU928158_2_2116 | -
rxn01366_c0: Uridine:phosphate alpha-D-ribosyltransferase | Phosphate + Uridine <=> Uracil + Ribose 1-phosphate | cytosol | 2.4.2.2, 2.4.2.4 | CU928158_2_3468 or CU928158_2_4240 | -
rxn01799_c0: deoxyuridine:orthophosphate 2-deoxy-D-ribosyltransferase | Phosphate + Deoxyuridine <=> Uracil + deoxyribose-1-phosphate | cytosol | 2.4.2.2, 2.4.2.4 | CU928158_2_4240 or CU928158_2_4242 or CU928158_2_440 or CU928158_2_705 | -
rxn01648_c0: Cytidine:orthophosphate alpha-D-ribosyltransferase | Phosphate + Cytidine <=> Cytosine + Ribose 1-phosphate | cytosol | 2.4.2.2, 2.4.2.4 | CU928158_2_3468 or CU928158_2_4240 | -
rxn11757_c0: 5-fluorouridine:phosphate alpha-D-ribosyltransferase | Ribose 1-phosphate + 5-FU <=> Phosphate + 5-Fluorouridine | cytosol | 2.4.2.3, 2.4.2.2 | CU928158_2_3468 or CU928158_2_4240 | -
rxn01650_c0: Pyrimidine-nucleoside:orthophosphate alpha-D-ribosyltransferase | Phosphate + N-D-Ribosylpyrimidine => H+ + Ribose 1-phosphate + Pyrimidine | cytosol | 2.4.2.2, 2.4.2.4 | CU928158_2_3468 or CU928158_2_4240 | -
rxn01800_c0: Deoxycytidine aminohydrolase | H2O + H+ + Deoxycytidine => NH3 + Deoxyuridine | cytosol | 3.5.4.5 | CU928158_2_2116 | -
rxn11749_c0: 5'-deoxy-5-fluorocytidine aminohydrolase | H2O + H+ + 5'-Deoxy-5-fluorocytidine => NH3 + Doxifluridine | cytosol | 3.5.4.5 | CU928158_2_2116 | -